pcm.v1 (emilpaulitz/PCM), a genome-scale metabolic model of Arabidopsis thaliana: subsystems with one or two reactions (part 2 of 5)

- 2-Phospho-4-cytidine_5-diphospho-2-C-methyl-D-erythritol → Cytidine 5-monophosphate + 2-C-Methyl-D-erythritol 2 4-cyclodiphosphate in the chloroplast. 2-Phospho-4-(cytidine 5'-diphospho)-2-C-methyl-D-erythritol CMP-lyase (cyclizing) (EC 4.6.1.12), encoded by ISPF.
Subsystem: terpenoid backbone biosynthesis,MetaCyc:methylerythritol phosphate pathway I,MetaCyc:methylerythritol phosphate pathway II

- 2 H+, proton + 2 Reduced ferredoxin + [PR0101] 1-Hydroxy-2-methyl-2-butenyl_4-diphosphate → H2O, water + [PR0101] Isopentenyl_diphosphate + 2 Oxidized ferredoxin in the chloroplast. isopentenyl-diphosphate:ferredoxin oxidoreductase (EC 1.17.7.4), encoded by HDR.
- 2 H+, proton + 2 Reduced ferredoxin + [PR0101] 1-Hydroxy-2-methyl-2-butenyl_4-diphosphate → H2O, water + 2 Oxidized ferredoxin + Dimethylallyl_diphosphate in the chloroplast. dimethylallyl diphosphate:ferredoxin oxidoreductase (EC 1.17.7.4), encoded by HDR.
Subsystem: terpenoid backbone biosynthesis,MetaCyc:methylerythritol phosphate pathway II

- O2, oxygen + 2 H+, proton + 2 Reduced ferredoxin + Zeaxanthin → H2O, water + 2 Oxidized ferredoxin + Antheraxanthin in the chloroplast. zeaxanthin,NADH:oxygen oxidoreductase (EC 1.14.15.21), encoded by ABA1.
- O2, oxygen + 2 H+, proton + 2 Reduced ferredoxin + Antheraxanthin → H2O, water + 2 Oxidized ferredoxin + Violaxanthin in the chloroplast. zeaxanthin,NADH:oxygen oxidoreductase (EC 1.14.15.21), encoded by ABA1.
Subsystem: Carotenoid metabolism,MetaCyc:violaxanthin, antheraxanthin and zeaxanthin interconversion

- Violaxanthin ⇌ neoxanthin in the chloroplast. violaxanthin-neoxanthin isomerase (epoxide-opening) (EC 5.3.99.9), no gene assigned. ref: Bouvier, 2001, 10.1046/j.1432-1327.2000.01722.x
- neoxanthin ⇌ 9'-cis-Neoxanthin in the chloroplast. rxn04758 (EC 1.14.15.24), encoded by BETA-OHASE 1 or BETA-OHASE 2. ref: Sun Z. et al., 1996, DOI:10.1074/jbc.271.40.24349
Subsystem: ABA precursors,MetaCyc:neoxanthin biosynthesis

- O2, oxygen + 9'-cis-Neoxanthin ⇌ Xanthoxin + C25-Allenic-apo-aldehyde in the chloroplast. 9'-cis-Neoxanthin:9-cis-epoxycarotenoid dioxygenase (EC 1.13.11.51), encoded by NCED3.
Subsystem: ABA precursors,MetaCyc:abscisic acid biosynthesis

- Cysteine + [Enzyme]-cysteine ⇌ L-Alanine + [Enzyme]-S-sulfanylcysteine in the chloroplast. L-cysteine:[enzyme]-cysteine sulfurtransferase (EC 2.8.1.7), encoded by CPNIFS.
- Nicotinamide adenine dinucleotide + Glycine + H+, proton + [Protein]-L-cysteine → 3 H2O, water + ADP-5-ethyl-4-methylthiazole-2-carboxylate + Nicotinamide + [Protein]-dehydroalanine in the chloroplast. NAD+:glycine ADP-D-ribosyltransferase (dehydroalanine-producing), no gene assigned. Evidence and GPR from Uniprot or BRENDA
Subsystem: Thiamine metabolism

- O2, oxygen + 2 H+, proton + 2 Reduced ferredoxin + beta-Carotene → H2O, water + 2 Oxidized ferredoxin + beta-Cryptoxanthin in the chloroplast. beta-carotene,reduced ferredoxin [iron-sulfur] cluster:oxygen 3-oxidoreductase (EC 1.14.15.24), encoded by BETA-OHASE 1 or BETA-OHASE 2.
- O2, oxygen + 2 H+, proton + 2 Reduced ferredoxin + beta-Cryptoxanthin → H2O, water + 2 Oxidized ferredoxin + Zeaxanthin in the chloroplast. beta-cryptoxanthin,reduced ferredoxin [iron-sulfur] cluster:oxygen 3-oxidoreductase (EC 1.14.15.24), encoded by BETA-OHASE 1 or BETA-OHASE 2.
Subsystem: Carotenoid metabolism,MetaCyc:zeaxanthin biosynthesis

- Nicotinamide adenine dinucleotide + Enzyme N6-(dihydrolipoyl)lysine ⇌ Nicotinamide adenine dinucleotide - reduced + H+, proton + Enzyme N6-(lipoyl)lysine in the chloroplast. enzyme N6-(dihydrolipoyl)lysine:NAD+ oxidoreductase (EC 1.8.1.4), encoded by AT1G11860 and mtLPD1 and GDCH and GLDP1.
Subsystem: Glycolysis / Gluconeogenesis,Pyruvate metabolism,Propanoate metabolism,Valine, leucine and isoleucine degradation,Lysine degradation

- 2 Adenosine 5-triphosphate + Ammonia + Bicarbonate → 2 Adenosine 5-diphosphate + Orthophosphate + 2 H+, proton + Carbamoyl phosphate in the chloroplast. rxn07456 (EC 6.3.5.5), encoded by CARB or CARA.
Subsystem: MetaCyc:urea cycle

- 2 H+, proton [chloroplast] + 2 Oxidized plastocyanin [chloroplast] + Plastoquinol-9 [chloroplast] → 2 Reduced plastocyanin [chloroplast] + Plastoquinone-9 [chloroplast] + 4 H+, proton [thylakoidLumen]. Plastoquinol:oxidized-plastocyanin oxidoreductase (EC 7.1.1.6), encoded by PETC.
- 6 H+, proton [chloroplast] + 2 Reduced ferredoxin [chloroplast] + Plastoquinone-9 [chloroplast] → 2 Oxidized ferredoxin [chloroplast] + Plastoquinol-9 [chloroplast] + 4 H+, proton [thylakoidLumen]. ferredoxin---quinone oxidoreductase (H+-translocating); NDH-1L complex; 7.1.1.10 (EC 7.1.1.-), encoded by ndhJ or ndhK or ndhC or AtCg00890 or ndhF or ndhD or ndhE or ndhG or ndhI or ndhA or ndhH or PnsL2 or PnsB1 or PnsB4 or NdhL or NdhO or PnsL1 or PnsL3 or PnsB3 or NdhM or PnsL4 or Pnsl5 or PnsB5 or NdhN.
Subsystem: Lightreactions

- 2 H+, proton + Glyceraldehyde 3-phosphate + Sedoheptulose 7-phosphate ⇌ D-Fructose 6-phosphate + Erythrose 4-phosphate in the chloroplast. sedoheptulose-7-phosphate:D-glyceraldehyde-3-phosphate glyceronetransferase (EC 2.2.1.2), encoded by TRA2.
Subsystem: Oxidative phosphate pentose cycle,MetaCyc:Rubisco shunt,MetaCyc:pentose phosphate pathway (non-oxidative branch) I,Pentose phosphate pathway

- 2 H+, proton + Glucose 1-phosphate ⇌ D-Glucose 6-phosphate in the chloroplast. alpha-D-glucose 1,6-phosphomutase (EC 5.4.2.2), encoded by PGM.
Subsystem: Starch and sucrose metabolism,MetaCyc:glucose and glucose-1-phosphate degradation,MetaCyc:sucrose biosynthesis II,MetaCyc:D-galactose degradation I (Leloir pathway),MetaCyc:GDP-alpha-D-glucose biosynthesis,MetaCyc:dTDP-beta-L-rhamnose biosynthesis,MetaCyc:UDP-alpha-D-glucose biosynthesis,MetaCyc:starch biosynthesis,MetaCyc:sucrose degradation II (sucrose synthase),Starch and sucrose metabolism

- Hydrogen peroxide + 2 Ascorbate → 2 H2O, water + 2 Monodehydroascorbate in the chloroplast. L-ascorbate peroxidase (EC 1.11.1.11), encoded by TAPX or SAPX.
Subsystem: Water-water cycle,MetaCyc:ascorbate glutathione cycle

- O2, oxygen + H+, proton + [Reduced NADPH---hemoprotein reductase] + Vetispiradiene ⇌ H2O, water + [Oxidized NADPH---hemoprotein reductase] + Solavetivol in the chloroplast. (-)-vetispiradiene,[reduced NADPH---hemoprotein reductase]:oxygen 2alpha-oxidoreductase (EC 1.14.14.151), no gene assigned.
- O2, oxygen + H+, proton + [Reduced NADPH---hemoprotein reductase] + Solavetivol ⇌ 2 H2O, water + [Oxidized NADPH---hemoprotein reductase] + Solavetivone in the chloroplast. solavetivol,[reduced NADPH---hemoprotein reductase]:oxygen 2alpha-oxidoreductase (EC 1.14.14.151), no gene assigned.
Subsystem: Sesquiterpenoid and triterpenoid biosynthesis

- H+, proton + Bicarbonate ⇌ H2O, water + CO2, carbon dioxide in the chloroplast. carbonate hydro-lyase (carbon-dioxide-forming) (EC 4.2.1.1), encoded by CA1.
Subsystem: Nitrogen metabolism,MetaCyc:cyanate degradation,MetaCyc:CO2 fixation into oxaloacetate (anaplerotic)

- Glycolate [chloroplast] ⇌ Glycolate [cytosol] + photorespiration exchange constraint [chloroplast]. glycolate transporter, no gene assigned.
- Glycerate [chloroplast] ⇌ D-glycerate [cytosol] + photorespiration exchange constraint [chloroplast]. glycerate transporter, no gene assigned.
Subsystem: photorespiration,transport

- H+, proton + Arogenate → H2O, water + CO2, carbon dioxide + Phenylalanine in the chloroplast. AGN dehydratase (EC 4.2.1.91), encoded by ADT6 or ADT1 or PD1 or ADT2 or ADT4 or ADT5.
Subsystem: MetaCyc:L-phenylalanine biosynthesis II,Phenylalanine, tyrosine and tryptophan biosynthesis

- 10-Formyltetrahydrofolate + 5-amino-1-(5-phospho-D-ribosyl)imidazole-4-carboxamide → 5,6,7,8-Tetrahydrofolate + 5-Formamidoimidazole-4-carboxamide ribotide in the chloroplast. AICAR transformylase (EC 2.1.2.3), encoded by AT2G35040.
- 10-Formyltetrahydrofolate + 5-phosphoribosylglycineamide → H+, proton + 5,6,7,8-Tetrahydrofolate + 5-phosphoribosyl-formylglycinamide in the chloroplast. MTHF_nfgar formyltransferase (EC 2.1.2.2), encoded by AT1G31220.
Subsystem: IMP synthesis

- Pyruvate + ThPP, Thiamine pyrophosphate + H+, proton → CO2, carbon dioxide + 2-(alpha-Hydroxyethyl)thiamine diphosphate in the chloroplast. AL synthase (EC 2.2.1.6, 1.2.4.1), encoded by CSR1.
Subsystem: Valine, leucine and isoleucine biosynthesis,

- 2 Glutathione + Adenosine 5-phosphosulfate → Adenosine 5-monophosphate + 2 H+, proton + Sulfite + Glutathione disulfide in the chloroplast. APS reductase (EC 1.8.4.9), encoded by APR2 or APR1 or APR3.
Subsystem: sulfur assimilation,MetaCyc:assimilatory sulfate reduction II

- Adenosine 5-triphosphate + Sulfate + H+, proton → Diphosphate, Pyrophosphate + Adenosine 5-phosphosulfate in the chloroplast. ATP sulfurylase (EC 2.7.7.4), encoded by APS2 or APS1 or APS3 or APS4.
Subsystem: sulfur assimilation,MetaCyc:sulfate activation for sulfonation,MetaCyc:assimilatory sulfate reduction II,MetaCyc:assimilatory sulfate reduction IV

- H2O, water + 2 Adenosine 5-triphosphate + Glutamine + Bicarbonate → 2 Adenosine 5-diphosphate + Orthophosphate + Glutamate + 2 H+, proton + Carbamoyl phosphate in the chloroplast. CBP synthase (EC 6.3.5.5), encoded by CARB and CARA.
Subsystem: UMP synthesis,Arginine and proline metabolism,MetaCyc:L-arginine biosynthesis II (acetyl cycle),MetaCyc:UMP biosynthesis I,MetaCyc:L-arginine biosynthesis I (via L-ornithine),MetaCyc:ornithine-citrulline shuttle

- Adenosine 5-triphosphate + Ammonia + Glutamate → Adenosine 5-diphosphate + Orthophosphate + Glutamine + H+, proton in the chloroplast. Gln synthetase (EC 6.3.1.2), encoded by GLN1;5 or GLN1.3 or GS2.
Subsystem: glutamine synthesis,MetaCyc:ammonia assimilation cycle I,MetaCyc:L-arginine biosynthesis II (acetyl cycle),MetaCyc:glutamate-glutamine shuttle,MetaCyc:L-glutamine biosynthesis I,MetaCyc:Inorganic Nitrogen Assimilation,MetaCyc:ornithine-citrulline shuttle,MetaCyc:ammonia assimilation cycle II

- Adenosine 5-triphosphate + Homoserine → Adenosine 5-diphosphate + H+, proton + O-Phosphohomoserine in the chloroplast. H-Ser kinase (EC 2.7.1.39), encoded by HSK.
Subsystem: Cysteine and methionine metabolism,MetaCyc:L-methionine biosynthesis II,MetaCyc:L-threonine biosynthesis,Glycine, serine and threonine metabolism

- Guanosine triphosphate + Aspartate + Inosine 5-Monophosphate → Orthophosphate + Guanosine diphosphate + 2 H+, proton + adenylo-succinate in the chloroplast. IMP_L-Aspartate ligase (EC 6.3.4.4), encoded by ADSS.
Subsystem: Purine metabolism,MetaCyc:adenosine ribonucleotides de novo biosynthesis

- Nicotinamide adenine dinucleotide - reduced + CO2, carbon dioxide ⇌ Nicotinamide adenine dinucleotide + Formate in the chloroplast. For dehydrogenase (EC 1.2.1.2), encoded by FDH.
Subsystem: THF recycling,

- Adenosine 5-triphosphate + Formate + 5,6,7,8-Tetrahydrofolate → Adenosine 5-diphosphate + Orthophosphate + 10-Formyltetrahydrofolate in the chloroplast. For-THF ligase (EC 6.3.4.3), encoded by THFS.
Subsystem: THF recycling

- Adenosine 5-triphosphate + Nicotinamide adenine dinucleotide → Nicotinamide adenine dinucleotide phosphate + Adenosine 5-diphosphate + H+, proton in the chloroplast. NAD kinase (EC 2.7.1.23), encoded by NADK2.
Subsystem: NADP synthesis,MetaCyc:NADP biosynthesis,MetaCyc:NAD(P)/NADPH interconversion

- 8 H+, proton + Nitrite + 6 Reduced ferredoxin → 2 H2O, water + Ammonia + 6 Oxidized ferredoxin in the chloroplast. Fd-NO2 reductase (EC 1.7.7.1), encoded by NIR1.
Subsystem: nitrate assimilation,MetaCyc:nitrate reduction II (assimilatory)

- beta-D-glucose 6-phosphate ⇌ Glucose 1-phosphate in the chloroplast. Phosphoglucomutase (EC 5.4.2.2), encoded by PGM3 or PGM2 or PGM.
Subsystem: starch synthesis,Starch and sucrose metabolism,MetaCyc:glucose and glucose-1-phosphate degradation,MetaCyc:sucrose biosynthesis II,MetaCyc:D-galactose degradation I (Leloir pathway),MetaCyc:GDP-alpha-D-glucose biosynthesis,MetaCyc:dTDP-beta-L-rhamnose biosynthesis,MetaCyc:UDP-alpha-D-glucose biosynthesis,MetaCyc:starch biosynthesis,MetaCyc:sucrose degradation II (sucrose synthase),Starch and sucrose metabolism

- CO2, carbon dioxide + 5-Aminoimidazole ribonucleotide → H+, proton + 5-amino-1-(5-phosphonato-D-ribosyl)imidazolium-4-carboxylate in the chloroplast. PIMCAR carboxy-lyase (EC 4.1.1.21), encoded by AT2G37690.
- Adenosine 5-triphosphate + Aspartate + 5-amino-1-(5-phosphonato-D-ribosyl)imidazolium-4-carboxylate → Adenosine 5-diphosphate + Orthophosphate + 2 H+, proton + (2S)-2-[5-amino-1-(5-O-phosphonato-beta-D-ribosyl)imidazole-4-carboxamido]succinate in the chloroplast. SAICAR synthetase (EC 6.3.2.6), encoded by PUR7.
Subsystem: IMP synthesis,MetaCyc:inosine-5'-phosphate biosynthesis II

- H2O, water + Diphosphate, Pyrophosphate → 2 Orthophosphate + H+, proton in the chloroplast. inorganic PPiase (EC 3.6.1.1), encoded by PPa6.
Subsystem: pyrophosphate recycling,

- Oxidized ferredoxin + Photon + Reduced plastocyanin → Reduced ferredoxin + Oxidized plastocyanin in the chloroplast. photosystem I (EC 1.97.1.12), encoded by psaB and psaA and psaI and psaJ and psaC and PSAD-2 and PSAO and PSAK and PSAF and PSAH2 and PSAG and PSAE-2 and PSI-P and PSAL and PSAN or psaB and psaA and psaI and psaJ and psaC and PSAD-2 and PSAO and PSAK and PSAF and PSAG and PSAE-2 and PSI-P and PSAH-1 and PSAL and PSAN or psaB and psaA and psaI and psaJ and psaC and PSAD-2 and PSAO and PSAK and PSAF and PSAH2 and PSAG and PSI-P and PSAL and PSAE-1 and PSAN or psaB and psaA and psaI and psaJ and psaC and PSAO and PSAK and PSAF and PSAH2 and PSAG and PSAE-2 and PSI-P and PSAD-1 and PSAL and PSAN or psaB and psaA and psaI and psaJ and psaC and PSAD-2 and PSAO and PSAK and PSAF and PSAG and PSI-P and PSAH-1 and PSAL and PSAE-1 and PSAN or psaB and psaA and psaI and psaJ and psaC and PSAO and PSAK and PSAF and PSAG and PSAE-2 and PSI-P and PSAH-1 and PSAD-1 and PSAL and PSAN or psaB and psaA and psaI and psaJ and psaC and PSAO and PSAK and PSAF and PSAH2 and PSAG and PSI-P and PSAD-1 and PSAL and PSAE-1 and PSAN or psaB and psaA and psaI and psaJ and psaC and PSAO and PSAK and PSAF and PSAG and PSI-P and PSAH-1 and PSAD-1 and PSAL and PSAE-1 and PSAN.
- 2 H2O, water [chloroplast] + 4 H+, proton [chloroplast] + 4 Photon [chloroplast] + 2 Plastoquinone-9 [chloroplast] → O2, oxygen [chloroplast] + 2 Plastoquinol-9 [chloroplast] + 4 H+, proton [thylakoidLumen]. photosystem II (EC 1.10.3.9), encoded by psbA and psbK and psbI and psbM and psbD and psbC and psbZ and psbJ and psbL and psbF and psbE and psbB and psbT and psbN and psbH and PSBP-1 and NPQ4 and PSBY and PSBR and PSBX and PSBW and PSBTN and PSBO2 and PSBQ-2 or psbA and psbK and psbI and psbM and psbD and psbC and psbZ and psbJ and psbL and psbF and psbE and psbB and psbT and psbN and psbH and PSBP-1 and NPQ4 and PSBY and PSBR and PSBX and PSBW and PSBTN and PSBO2 and PSBQA or psbA and psbK and psbI and psbM and psbD and psbC and psbZ and psbJ and psbL and psbF and psbE and psbB and psbT and psbN and psbH and PSBP-1 and NPQ4 and PSBY and PSBR and PSBX and PSBW and PSBTN and PSBQ-2 and PSBO1 or psbA and psbK and psbI and psbM and psbD and psbC and psbZ and psbJ and psbL and psbF and psbE and psbB and psbT and psbN and psbH and PSBP-1 and NPQ4 and PSBY and PSBR and PSBX and PSBW and PSBTN and PSBQA and PSBO1.
Subsystem: Lightreactions,Water-water cycle

- Adenosine 5-diphosphate + Phosphoenolpyruvate + H+, proton → Adenosine 5-triphosphate + Pyruvate in the chloroplast. Pyr kinase (EC 2.7.1.40), encoded by PKp3 and PKP-ALPHA or PKP-ALPHA and PKP-BETA1.
Subsystem: Glycolysis / Gluconeogenesis,MetaCyc:glycolysis I (from glucose 6-phosphate),MetaCyc:Rubisco shunt,MetaCyc:glycolysis IV,MetaCyc:glycolysis II (from fructose 6-phosphate)

- Dihydroxyacetone phosphate + iminoaspartate → 2 H2O, water + Orthophosphate + H+, proton + quinolinate in the chloroplast. Quinolinate synthase (EC 2.5.1.72), encoded by QS.
- 2 H+, proton + 5-Phosphoribosyl 1-pyrophosphate + quinolinate → CO2, carbon dioxide + Diphosphate, Pyrophosphate + Nicotinic acid ribonucleotide in the chloroplast. quinolinic acid phosphoribosyltransferase (EC 2.4.2.19), encoded by QPT.
Subsystem: NAD synthesis,MetaCyc:NAD de novo biosynthesis I

- Adenosine 5-triphosphate + D-Ribose 5-phosphate → Adenosine 5-monophosphate + H+, proton + 5-Phosphoribosyl 1-pyrophosphate in the chloroplast. R5P diphosphokinase (EC 2.7.6.1), encoded by PRS3 or PRS2 or AT2G35390 or AT2G44530.
Subsystem: PRPP synthesis

- Adenosine 5-triphosphate + Ribulose 5-phosphate → Adenosine 5-diphosphate + H+, proton + Ribulose 1,5-bisphosphate in the chloroplast. Ru5P kinase (EC 2.7.1.19), encoded by PRK.
- H2O, water + CO2, carbon dioxide + Ribulose 1,5-bisphosphate → 2 H+, proton + 2 3-Phosphoglycerate + rubisco carboxylation/oxygenation constraint in the chloroplast. RuBisCO (EC 4.1.1.39), encoded by rbcL and RBCS1A or rbcL and RBCS3B or rbcL and RBCS2B or rbcL and RBCS1B.
Subsystem: Calvin-Benson cycle,MetaCyc:Calvin-Benson-Bassham cycle,MetaCyc:Rubisco shunt

- Adenosine 5-triphosphate + D-Ribose → Adenosine 5-diphosphate + H+, proton + D-Ribose 5-phosphate in the chloroplast. Ribokinase (EC 2.7.1.15), encoded by AT1G17160.
Subsystem: ADN salvage,

- Adenosine 5-triphosphate + Shikimate → Adenosine 5-diphosphate + H+, proton + Shikimate 3-phosphate in the chloroplast. SA kinase (EC 2.7.1.71), encoded by SK1 or SK2.
Subsystem: MetaCyc:chorismate biosynthesis from 3-dehydroquinate,Shikimate Pathway

- 7 H+, proton + Sulfite + 6 Reduced ferredoxin → 3 H2O, water + 6 Oxidized ferredoxin + Hydrosulfide in the chloroplast. SO3 reductase (EC 1.8.7.1), encoded by SIR.
Subsystem: sulfur assimilation,MetaCyc:assimilatory sulfate reduction IV,MetaCyc:assimilatory sulfate reduction II

- (R)-N6-lipoyl-L-lysyl-[protein] + 2-(alpha-Hydroxyethyl)thiamine diphosphate → ThPP, Thiamine pyrophosphate + (R)-N6-(S8-acetyldihydrolipoyl)-L-lysine residue in the chloroplast. Pyr dehydrogenase (EC 1.2.4.1), encoded by PDH-E1 ALPHA or PDH-E1 BETA or AT2G34590.
- Coenzyme A + (R)-N6-(S8-acetyldihydrolipoyl)-L-lysine residue ⇌ [FA0705] CoA 2:0 [Acetyl coenzyme A] + (R)-N6-dihydrolipoyl-L-lysyl-(protein) in the chloroplast. DHL acetyltransferase (EC 2.3.1.12), encoded by EMB3003 or LTA2.
Subsystem: pyruvate decarboxylation

- UDP-Glucose ⇌ UDP-alpha-D-galactose in the chloroplast. UDPG epimerase (EC 5.1.3.2), encoded by EMB2799.
Subsystem: UDP-galactose synthesis,MetaCyc:D-galactose detoxification,MetaCyc:UDP-alpha-D-galactose biosynthesis,MetaCyc:D-galactose degradation I (Leloir pathway),MetaCyc:stachyose degradation

- Uridine triphosphate + H+, proton + Glucose 1-phosphate ⇌ Diphosphate, Pyrophosphate + UDP-Glucose in the chloroplast. UDPG pyrophosphorylase (EC 2.7.7.9), encoded by UGP3.
Subsystem: pyrophosphate recycling,Starch and sucrose metabolism,MetaCyc:sucrose degradation II (sucrose synthase),MetaCyc:UDP-alpha-D-glucose biosynthesis,MetaCyc:sucrose biosynthesis II,MetaCyc:stachyose degradation,Starch and sucrose metabolism

- Adenosine 5-triphosphate + H+, proton + Glucose 1-phosphate → Diphosphate, Pyrophosphate + ADP-Glucose in the chloroplast. G1P adenylyltransferase (EC 2.7.7.27), encoded by APS2 and APL2 or APS2 and APL4 or APS2 and APL3 or APS2 and APL1 or APL2 and ADG1 or APL4 and ADG1 or APL3 and ADG1 or APL1 and ADG1.
Subsystem: starch synthesis,Starch and sucrose metabolism,MetaCyc:starch biosynthesis

- Adenosine 5-triphosphate + [FA0705] CoA 2:0 [Acetyl coenzyme A] + Bicarbonate → Adenosine 5-diphosphate + Orthophosphate + H+, proton + [FA0705] CoA 3:1;O2 [Malonyl-Coenzyme A] in the chloroplast. A-CoA carboxylase (EC 6.4.1.2), encoded by accD and CAC3 and BCCP2 and CAC2 or accD and CAC3 and CAC1 and CAC2.
Subsystem: fatty acid synthesis,

- sn-Glycerol 3-phosphate [chloroplast] + [FA0706] 16:0-acp [Hexadecanoyl-[acyl-carrier-protein]] [chloroplast] → holo-[acyl-carrier-protein] [chloroplast] + [GP1005] LPA(16:0/0:0) [chloroplastMembrane]. glycerol 3-phosphate acyltransferase (EC 2.3.1.15), encoded by ATS1 or SBT3.5. PMID 16774646.
- sn-Glycerol 3-phosphate [chloroplast] + [FA0706] 18:1(9Z)-acp [Oleoyl-(acyl-carrier-protein)] [chloroplast] → holo-[acyl-carrier-protein] [chloroplast] + [GP1005] LPA(18:1(9Z)/0:0), prokaryotic [chloroplastMembrane]. glycerol 3-phosphate acyltransferase (EC 2.3.1.15), encoded by ATS1 or SBT3.5. PMID 16774646.
Subsystem: lysophosphatidic acid synthesis, chloroplast

- [FA0706] 16:0-acp [Hexadecanoyl-[acyl-carrier-protein]] [chloroplast] + [GP1005] LPA(16:0/0:0) [chloroplastMembrane] → holo-[acyl-carrier-protein] [chloroplast] + [GP1001] PA(16:0/16:0) [chloroplastMembrane]. 1-acyl-sn-glycerol-3-phosphate acyltransferase (EC 2.3.1.n4), encoded by ATS2. PMID 15169931.
- [FA0706] 16:0-acp [Hexadecanoyl-[acyl-carrier-protein]] [chloroplast] + [GP1005] LPA(18:1(9Z)/0:0), prokaryotic [chloroplastMembrane] → holo-[acyl-carrier-protein] [chloroplast] + [GP1001] PA(18:1(9Z)/16:0), prokaryotic [chloroplastMembrane]. 1-acyl-sn-glycerol-3-phosphate acyltransferase (EC 2.3.1.n4), encoded by ATS2. PMID 15169931.
Subsystem: phosphatidic acid synthesis, chloroplast

- Cytidine triphosphate [chloroplast] + H+, proton [chloroplast] + [GP1001] PA(18:1(9Z)/16:0), prokaryotic [chloroplastMembrane] → Diphosphate, Pyrophosphate [chloroplast] + [GP1301] CDP-DG(18:1(9Z)/16:0), prokaryotic [chloroplastMembrane]. CDP-diacylglycerol synthase (EC 2.7.7.41), encoded by CDS4 or CDS5 or AT4G26770.
Subsystem: CDP-diacylglycerol synthesis, chloroplast

- sn-Glycerol 3-phosphate [chloroplast] + [GP1301] CDP-DG(18:1(9Z)/16:0), prokaryotic [chloroplastMembrane] → Cytidine 5-monophosphate [chloroplast] + H+, proton [chloroplast] + [GP0501] PGP(18:1(9Z)/16:0), prokaryotic [chloroplastMembrane]. phosphatidylglycerol-phosphate synthase (EC 2.7.8.5), encoded by PGP1.
Subsystem: phosphatidylglycerophosphate synthesis, chloroplast

- UDP-6-sulfoquinovose [chloroplast] + [GL0201] DG(16:0/18:2(9Z,12Z)), eukaryotic [chloroplastMembrane] → Uridine diphosphate [chloroplast] + H+, proton [chloroplast] + [GL0501] SQDG(16:0/18:2(9Z,12Z)), eukaryotic [chloroplastMembrane]. sulfoquinovosyl transferase (EC 2.4.1.-), encoded by SQD2.
- O2, oxygen [chloroplast] + 2 H+, proton [chloroplast] + 2 Reduced ferredoxin [chloroplast] + [GL0501] SQDG(16:0/18:2(9Z,12Z)), eukaryotic [chloroplastMembrane] → 2 H2O, water [chloroplast] + 2 Oxidized ferredoxin [chloroplast] + [GL0501] SQDG(16:0/18:3(9Z,12Z,15Z)), eukaryotic [chloroplastMembrane]. sn-2 acyl-lipid omega-3 desaturase, chloroplastic (EC 1.14.19.35), encoded by FAD7 or FAD8. PMID 15545277.
Subsystem: sulfolipid synthesis, eukaryotic pathway

- UDP-Glucose + H+, proton + Sulfite → H2O, water + UDP-6-sulfoquinovose in the chloroplast. UDP-sulfoquinovose synthase (EC 3.13.1.1), encoded by SQD1.
Subsystem: glycerolipid metabolism,MetaCyc:sulfoquinovosyl diacylglycerol biosynthesis

- [FA0200] FA 18:3;O2 [(9Z,11E,15Z)-(13S)-Hydroperoxyoctadeca-9,11,15-trienoate] [chloroplastMembrane] → H2O, water [chloroplast] + [FA0200] FA 18:4;O [(9Z)-(13S)-12,13-Epoxyoctadeca-9,11,15-trienoate] [chloroplastMembrane]. Allene oxide synthase (EC 4.2.1.92), encoded by AOC4 or AOS.
- [FA0200] FA 18:4;O [(9Z)-(13S)-12,13-Epoxyoctadeca-9,11,15-trienoate] → [FA0201] FA 18:4;O [(15Z)-12-Oxophyto-10,15-dienoate] in the chloroplastMembrane. Allene oxide cyclase (EC 5.3.99.6), encoded by AOC1 or AOC2 or AOC3.
Subsystem: oxylipin metabolism,MetaCyc:jasmonic acid biosynthesis

- O2, oxygen [chloroplast] + [FA0101] FA 18:3(9Z,12Z,15Z) [chloroplastMembrane] → [FA0200] FA 18:3;O2 [(9Z,11E,15Z)-(13S)-Hydroperoxyoctadeca-9,11,15-trienoate] [chloroplastMembrane]. 13-lipoperoxidase (EC 1.13.11.12), encoded by LOX3 or LOX6 or LOX4 or LOX2.
Subsystem: oxylipin metabolism,MetaCyc:jasmonic acid biosynthesis,MetaCyc:alpha-linolenate metabolites biosynthesis,MetaCyc:traumatin and (Z)-3-hexen-1-yl acetate biosynthesis

- H+, proton + 2 Reduced ferredoxin + 2-C-Methyl-D-erythritol 2 4-cyclodiphosphate → H2O, water + 2 Oxidized ferredoxin + [PR0101] 1-Hydroxy-2-methyl-2-butenyl_4-diphosphate in the chloroplast. (E)-4-hydroxy-3-methylbut-2-enyl-diphosphate synthase (EC 1.17.7.1), encoded by HDS.
Subsystem: terpenoid backbone biosynthesis, MEP/DOXP pathway,terpenoid backbone biosynthesis,MetaCyc:methylerythritol phosphate pathway II

- [PR0101] Isopentenyl_diphosphate + Dimethylallyl_diphosphate → Diphosphate, Pyrophosphate + Geranyl_diphosphate in the chloroplast. dimethylallyltranstransferase_d0 (EC 2.5.1.1), encoded by GPS1.
Subsystem: terpenoid backbone biosynthesis, MEP/DOXP pathway,terpenoid backbone biosynthesis,MetaCyc:geranyl diphosphate biosynthesis,MetaCyc:trans, trans-farnesyl diphosphate biosynthesis

- [PR0101] Isopentenyl_diphosphate + Geranyl_diphosphate → Diphosphate, Pyrophosphate + [PR010301] trans_trans-Farnesyl_diphosphate in the chloroplast. (2E,6E)-farnesyl diphosphate synthase (EC 2.5.1.10), encoded by AT3G14510 or GGPS3 or GGR.
Subsystem: terpenoid backbone biosynthesis,MetaCyc:trans, trans-farnesyl diphosphate biosynthesis,MetaCyc:polyisoprenoid biosynthesis

- [PR0101] Isopentenyl_diphosphate + [PR010301] trans_trans-Farnesyl_diphosphate ⇌ Diphosphate, Pyrophosphate + Geranylgeranyl_diphosphate in the chloroplast. geranylgeranyl pyrophosphate synthetase d0 (EC 2.5.1.29), encoded by SPS2 or SPS1 or AT2G18620 or AT3G14510 or AT3G14530 or GGPS3 or AT3G29430 or AT3G32040 or GGPS1 or GGR.
Subsystem: terpenoid backbone biosynthesis,MetaCyc:geranylgeranyl diphosphate biosynthesis,MetaCyc:plaunotol biosynthesis

- Nicotinamide adenine dinucleotide phosphate - reduced + O2, oxygen + H+, proton + 13(1)-Hydroxy-magnesium-protoporphyrin IX 13-monomethyl ester → 2 H2O, water + Nicotinamide adenine dinucleotide phosphate + 13(1)-Oxo-magnesium-protoporphyrin IX 13-monomethyl ester in the chloroplast. magnesium-protoporphyrin IX monomethyl ester (oxidative) cyclase (EC 1.14.13.81), encoded by CRD1.
Subsystem: porphyrin and chlorophyll metabolism,MetaCyc:3,8-divinyl-chlorophyllide a biosynthesis I (aerobic, light-dependent)

- 4-Aminobenzoate; p-ABA [chloroplast] → 4-Aminobenzoate; p-ABA [cytosol] + THF biosynthesis ex-/import constraint [chloroplast]. p-ABA transporter, precursor for THF production, no gene assigned.
- 5,6,7,8-Tetrahydrofolate + THF biosynthesis ex-/import constraint ⇌ 5,6,7,8-Tetrahydrofolate in the chloroplast. Tr_THF, no gene assigned.
Subsystem: transport,THF biosynthesis

- delta-Carotene → alpha-Carotene in the chloroplast. carotenoid beta-end group lyase (decyclizing); 5.5.1.19, encoded by LYC.
Subsystem: Carotenoid metabolism,MetaCyc:alpha-carotene biosynthesis,MetaCyc:lutein biosynthesis

- Lycopene → delta-Carotene in the chloroplast. carotenoid psi-end group lyase (decyclizing); 5.5.1.18, encoded by LUT2.
Subsystem: Carotenoid metabolism,MetaCyc:alpha-carotene biosynthesis

- H2O, water + Adenosine 5-triphosphate + Aspartate + Glutamine → Diphosphate, Pyrophosphate + Adenosine 5-monophosphate + Glutamate + H+, proton + L-Asparagine in the chloroplast. L-aspartate:L-glutamine amido-ligase (AMP-forming) (EC 6.3.5.4), no gene assigned.
Subsystem: Alanine, aspartate and glutamate metabolism,MetaCyc:L-asparagine biosynthesis I

- H2O, water + Glucose 1-phosphate → Orthophosphate + Glucose in the chloroplast. D-glucose-1-phosphate phosphohydrolase; 3.1.3.10, no gene assigned.
Subsystem: Glycolysis / Gluconeogenesis,MetaCyc:glucose and glucose-1-phosphate degradation

- H2O, water + D-Glucose 6-phosphate → Orthophosphate + Glucose + 2 H+, proton in the chloroplast. D-glucose-6-phosphate phosphohydrolase; 3.1.3.9, no gene assigned.
- alpha-D-Glucose ⇌ beta-D-Glucose in the chloroplast. D-glucose 1-epimerase, encoded by GRMZM2G047592_T01.CDS or GRMZM2G047592_T02.CDS or GRMZM2G047592_T03.CDS or GRMZM2G041356_T02.CDS or GRMZM5G898915_T05.CDS or GRMZM2G100452_T01.CDS or GRMZM2G125233_T02.CDS or GRMZM2G092621_T01.CDS or GRMZM2G041356_T01.CDS or GRMZM2G125233_T01.CDS or GRMZM5G898915_T01.CDS or GRMZM2G315401_T02.CDS or GRMZM5G898915_T02.CDS or GRMZM2G315401_T01.CDS or GRMZM2G056629_T01.CDS or GRMZM5G898915_T04.CDS or GRMZM2G056629_T02.CDS or GRMZM2G056629_T03.CDS or GRMZM5G898915_T03.CDS. Evidence and GPR from Uniprot or BRENDA
Subsystem: Glycolysis / Gluconeogenesis,

- H2O, water + Adenosine 5-triphosphate → Diphosphate, Pyrophosphate + Adenosine 5-monophosphate + H+, proton in the chloroplast. ATP pyrophosphohydrolase, no gene assigned.
Subsystem: Purine metabolism,pseudo reaction,Nucleotide metabolism,

- Nicotinamide adenine dinucleotide + Nicotinamide adenine dinucleotide phosphate - reduced ⇌ Nicotinamide adenine dinucleotide - reduced + Nicotinamide adenine dinucleotide phosphate in the chloroplast. NADPH:NAD+ oxidoreductase, no gene assigned.
Subsystem: pseudo reaction,Nicotinate and nicotinamide metabolism,MetaCyc:NAD(P)/NADPH interconversion

- Xanthoxin [chloroplast] → Xanthoxin [cytosol]. Xanthoxin transporter, precursor for ABA production, no gene assigned.
Subsystem: transport,ABA precursors

- Glutamine + H+, proton + Chorismate → Glutamate + 4-Amino-4-deoxychorismate in the chloroplast. chorismate:L-glutamine aminotransferase; 2.6.1.85, encoded by emb1997.
- 4-Amino-4-deoxychorismate → Pyruvate + H+, proton + 4-Aminobenzoate; p-ABA in the chloroplast. 4-amino-4-deoxychorismate pyruvate-lyase; 4.1.3.38, encoded by AT1G24807 and ASA2 and AT3G55870 and AT5G57890 or AT1G24909 and ASA2 and AT3G55870 and AT5G57890 or ASB1 and ASA2 and AT3G55870 and AT5G57890 or AT1G24807 and ASA2 and ASA1 and AT5G57890 or AT1G24909 and ASA2 and ASA1 and AT5G57890 or ASB1 and ASA2 and ASA1 and AT5G57890.
Subsystem: THF biosynthesis,MetaCyc:tetrahydrofolate biosynthesis II,MetaCyc:4-aminobenzoate biosynthesis I

- Adenosine 5-triphosphate + Glutamate + 2 H+, proton + 5,6,7,8-Tetrahydrofolate ⇌ Adenosine 5-diphosphate + Orthophosphate + THF-L-glutamate; Tetrahydropteroyldiglutamate; in the chloroplast. Folylpolyglutamate synthase, second glutamate (EC 6.3.2.17), encoded by DFB.
- Adenosine 5-triphosphate + Glutamate + THF-L-glutamate; Tetrahydropteroyldiglutamate; ⇌ Adenosine 5-diphosphate + Orthophosphate + Tetrahydropteroyltri-L-glutamate in the chloroplast. Folylpolyglutamate synthase, third glutamate (EC 6.3.2.17), encoded by DFB.
Subsystem: THF biosynthesis

- trans-Zeatin riboside [chloroplast] → trans-Zeatin riboside [cytosol]. trans-zeatin riboside transporter, precursor for zeatin/cytokininin production, no gene assigned.
Subsystem: transport,cytokinin biosynthesis

- Riboflavin [chloroplast] → Riboflavin [cytosol]. riboflavin transporter, no gene assigned. Riboflavin produced in chloroplasts and metabolized in plastid, cytosol, mitochondrion according to Sandoval et al 2008 ( 10.1074/jbc.M803416200 )
Subsystem: transport,Riboflavin metabolism

- Nicotinamide adenine dinucleotide + Coenzyme A + Pyruvate → Nicotinamide adenine dinucleotide - reduced + CO2, carbon dioxide + [FA0705] CoA 2:0 [Acetyl coenzyme A] in the chloroplast. pyruvate:NAD+ 2-oxidoreductase (CoA-acetylating);, no gene assigned. Imported from aragem model, gpr from Uniprot
Subsystem: 2-Oxocarboxylic acid metabolism,MetaCyc:TCA cycle variation V (plant)

- Quinone + Succinate → 2 H+, proton + Fumarate + Hydroquinone in the chloroplast. succinate:quinone oxidoreductase, encoded by Os08g0120000. Imported from aragem model, gpr from Uniprot
Subsystem: Pyruvate metabolism,Butanoate metabolism

- H2O, water + 2 Adenosine 5-triphosphate + CO2, carbon dioxide + Ammonia → 2 Adenosine 5-diphosphate + Orthophosphate + 3 H+, proton + Carbamoyl phosphate in the chloroplast. carbon-dioxide:ammonia ligase (ADP-forming,carbamate-phosphorylating), encoded by CARB. Imported from aragem model, gpr from Uniprot
Subsystem: Alanine, aspartate and glutamate metabolism,Nitrogen metabolism,Arginine and proline metabolism

- O2, oxygen + 4 H+, proton + 4 Fe2+ ⇌ 2 H2O, water + 4 Fe3+ in the chloroplast. Fe(II):oxygen oxidoreductase;, encoded by FER4 or FER1 or FER2 or FER3.
Subsystem: porphyrin and chlorophyll metabolism,

- S-Adenosylmethionine → H+, proton + 1-Aminocyclopropane-1-carboxylate + 5'-Methylthioadenosine in the chloroplast. S-adenosyl-L-methionine methylthioadenosine-lyase (1-aminocyclopropane-1-carboxylate-forming), encoded by Os06g0130400. Imported from aragem model, gpr from Uniprot
Subsystem: Cysteine and methionine metabolism,MetaCyc:ethene biosynthesis I (plants)

- Diphosphate, Pyrophosphate + Adenosine 5-monophosphate ⇌ 5-Phosphoribosyl 1-pyrophosphate + Adenine in the chloroplast. AMP:diphosphate phospho-D-ribosyltransferase, encoded by APT1.
Subsystem: Purine metabolism,Nucleotide metabolism,MetaCyc:adenine and adenosine salvage II

- H2O, water + Nicotinamide adenine dinucleotide phosphate + Glutamate ⇌ Nicotinamide adenine dinucleotide phosphate - reduced + Ammonia + alpha-Ketoglutarate, 2-Oxoglutarate + H+, proton in the chloroplast. L-glutamate:NADP+ oxidoreductase (deaminating), encoded by P28998. Imported from aragem model, gpr from Uniprot
Subsystem: Alanine, aspartate and glutamate metabolism,Nitrogen metabolism,Arginine and proline metabolism,

- H2O, water + Nicotinamide adenine dinucleotide phosphate + 2,5-Dioxopentanoate → Nicotinamide adenine dinucleotide phosphate - reduced + alpha-Ketoglutarate, 2-Oxoglutarate + 3 H+, proton in the chloroplast. 2,5-dioxopentanoate:NADP+ 5-oxidoreductase, encoded by ALDH3I1. Imported from aragem model, gpr from Uniprot
Subsystem: Pentose and glucuronate interconversions,Ascorbate and aldarate metabolism,

- H2O, water + 2-Oxoglutaramate → Ammonia + alpha-Ketoglutarate, 2-Oxoglutarate + H+, proton in the chloroplast. 2-oxoglutaramate amidohydrolase, encoded by AT5G12040. Imported from aragem model, gpr from Uniprot
Subsystem: Alanine, aspartate and glutamate metabolism,MetaCyc:S-methyl-5-thio-alpha-D-ribose 1-phosphate degradation I

- Hydrogen peroxide + 2 Glutathione → 2 H2O, water + Glutathione disulfide in the chloroplast. glutathione:hydrogen-peroxide oxidoreductase, encoded by GPX7. Imported from aragem model, gpr from Uniprot
Subsystem: Glutathione metabolism,MetaCyc:glutathione-peroxide redox reactions,MetaCyc:reactive oxygen species degradation

- H2O, water + 2-Oxosuccinamate → Ammonia + Oxaloacetate + H+, proton in the chloroplast. 2-oxosuccinamate amidohydrolase, encoded by AT5G12040. Imported from aragem model, gpr from Uniprot
- Aspartate + H+, proton → D-Aspartate in the chloroplast. aspartate racemase, encoded by Potri.003G061800. Evidence and GPR from Uniprot or BRENDA
Subsystem: Alanine, aspartate and glutamate metabolism,

- O2, oxygen + H+, proton + Glycolate → Hydrogen peroxide + Glyoxylate in the chloroplast. glycolate:oxygen 2-oxidoreductase, no gene assigned. Imported from aragem model, gpr from Uniprot
Subsystem: Glyoxylate and dicarboxylate metabolism,MetaCyc:photorespiration I

- H2O, water + 3'-Phosphoadenylyl sulfate → Orthophosphate + 4 H+, proton + Adenosine 5-phosphosulfate in the chloroplast. 3'-phospho-5'-adenylyl sulfate 3'-phosphohydrolase, no gene assigned. Imported from aragem model, gpr from Uniprot
- H2O, water + Adenosine 5-phosphosulfate → Adenosine 5-monophosphate + Sulfate + 2 H+, proton in the chloroplast. adenylylsulfate sulfohydrolase, encoded by HIT3. Imported from aragem model, gpr from Uniprot
Subsystem: Sulfur metabolism,

- Adenosine 5-triphosphate + 3 H+, proton + Adenosine 5-phosphosulfate → Adenosine 5-diphosphate + 3'-Phosphoadenylyl sulfate in the chloroplast. ATP:adenylylsulfate 3'-phosphotransferase, encoded by APK or APK4 or AKN2. Imported from aragem model, gpr from Uniprot
Subsystem: Purine metabolism,Sulfur metabolism,MetaCyc:sulfate activation for sulfonation,MetaCyc:assimilatory sulfate reduction IV

- Adenosine 5-triphosphate + Cytidine → Adenosine 5-diphosphate + Cytidine 5-monophosphate + H+, proton in the chloroplast. ATP:cytidine 5'-phosphotransferase, encoded by UKL2 or UK/UPRT1. Imported from aragem model, gpr from Uniprot
- Adenosine 5-triphosphate + Uridine → Adenosine 5-diphosphate + H+, proton + Uridine 5-phosphate in the chloroplast. ATP:uridine 5'-phosphotransferase, encoded by UKL2 or UK/UPRT1. Imported from aragem model, gpr from Uniprot
Subsystem: Pyrimidine metabolism,Nucleotide metabolism,MetaCyc:pyrimidine ribonucleosides salvage I

- Guanosine triphosphate + Cytidine → Guanosine diphosphate + Cytidine 5-monophosphate + H+, proton in the chloroplast. GTP:cytidine 5'-phosphotransferase, encoded by UKL2 or UK/UPRT1. Imported from aragem model, gpr from Uniprot
- H2O, water + H+, proton + dCMP → Ammonia + dUMP in the chloroplast. dCMP aminohydrolase, encoded by Potri.012G097800 or Potri.015G096400. Evidence and GPR from Uniprot or BRENDA
Subsystem: Pyrimidine metabolism,Nucleotide metabolism,

- Nicotinamide adenine dinucleotide phosphate - reduced + O2, oxygen + L-Arginine + H+, proton → H2O, water + Nicotinamide adenine dinucleotide phosphate + N(omega)-Hydroxyarginine in the chloroplast. L-arginine,NADPH:oxygen oxidoreductase (N-(omega)-hydroxyarginine-forming), encoded by NOA1.
- Nicotinamide adenine dinucleotide phosphate - reduced + 2 O2, oxygen + H+, proton + 2 N(omega)-Hydroxyarginine → 2 H2O, water + Nicotinamide adenine dinucleotide phosphate + 2 L-Citrulline + 2 Nitric oxide in the chloroplast. N-(omega)-Hydroxyarginine,NADPH:oxygen oxidoreductase (nitric-oxide-forming), encoded by NOA1.
Subsystem: Arginine and proline metabolism,MetaCyc:nitric oxide biosynthesis I (plants)

- H2O, water + Nicotinamide adenine dinucleotide + Acetaldehyde → Nicotinamide adenine dinucleotide - reduced + Acetate + 2 H+, proton in the chloroplast. acetaldehyde:NAD+ oxidoreductase, encoded by ALDH3I1. Imported from aragem model, gpr from Uniprot
Subsystem: Glycolysis / Gluconeogenesis,Pyruvate metabolism,MetaCyc:ethanol degradation II